One subsystem of AGORA2 Escherichia coli ATCC 25922, a genome-scale metabolic model of Escherichia coli ATCC 25922, version 2.01: 29 reactions and 64 genes.

- 2-(alpha-D-Mannosyl)-3-phosphoglycerate + H2O <=> H+ + 2(alpha-D-Mannosyl)-D-glycerate + phosphate in the cytosol. alpha-D-mannosyl-3-phosphoglycerate phosphohydrolase, encoded by WP_001313671.1.
- beta-D-Fructose 2-phosphate + H2O <=> D-Fructose + H+ + phosphate in the cytosol. D-Fructose 2-phosphate phosphatase, encoded by WP_001298457.1.
- ATP + D-Fructose => ADP + D-Fructose 6-phosphate + H+ in the cytosol. Hexokinase (D-Fructose:ATP) (EC 2.7.1.1, 2.7.1.4), no gene assigned. KEGG R00867; MetaNetX MNXR100614.
- ADP + D-Fructose 6-phosphate <=> AMP + D-Fructose 1,6-bisphosphate + H+ in the cytosol. ADP:D-fructose-6-phosphate 1-phosphotransferase, encoded by WP_000196712.1 or WP_001361088.1 or WP_000350265.1 or DR76_RS03710 or DR76_RS24705.
- D-Mannitol 1-phosphate + NAD+ <=> D-Fructose 6-phosphate + H+ + NADH in the cytosol. mannitol-1-phosphate 5-dehydrogenase (EC 1.1.1.17), encoded by (WP_071526295.1 or DR76_RS04625 or WP_000645420.1 or WP_071525855.1 or DR76_RS26260 or DR76_RS26255) or (WP_071525855.1 or DR76_RS26260 or DR76_RS26255 or WP_000645420.1 or DR76_RS04625 or WP_071526295.1). MetaNetX MNXR83262.
- D-Mannose 6-phosphate <=> D-Fructose 6-phosphate in the cytosol. Mannose-6-Phosphate Isomerase (EC 5.3.1.8), encoded by DR76_RS25080 or DR76_RS16815 or WP_001170643.1 or DR76_RS25155. KEGG R01819; MetaNetX MNXR101382.
- NAD+ + D-Sorbitol 6-phosphate <=> D-Fructose 6-phosphate + H+ + NADH in the cytosol. sorbitol-6-phosphate dehydrogenase (EC 1.1.1.140), encoded by (DR76_RS10020 or WP_001195409.1 or DR76_RS10720) or (DR76_RS10720 or WP_001195409.1 or DR76_RS10020). MetaNetX MNXR84172.
- ATP + D-Fructose => ADP + D-Fructose 1-phosphate + H+ in the cytosol. Ketohexokinase (EC 2.7.1.3), encoded by DR76_RS10445. Rhea 18148; KEGG R00866; MetaNetX MNXR100936.
- D-Fructose 1-phosphate <=> Dihydroxyacetone phosphate + D-Glyceraldehyde in the cytosol. D-Fructose 1-Phosphate D-Glyceraldehyde-3-Phosphate-Lyase (EC 4.1.2.13), encoded by DR76_RS08885 or WP_000440772.1. Rhea 30854; KEGG R02568; MetaNetX MNXR99460.
- L-Fuculose 1-phosphate <=> Dihydroxyacetone phosphate + (S)-lactaldehyde in the cytosol. L-fuculose 1-phosphate aldolase (EC 4.1.2.17), encoded by (DR76_RS12410 or DR76_RS09545) or DR76_RS07085. MetaNetX MNXR82812.
- L-Rhamnulose 1-phosphate <=> Dihydroxyacetone phosphate + (S)-lactaldehyde in the cytosol. Rhamnulose-1-phosphate aldolase (EC 4.1.2.19), encoded by DR76_RS02845 or WP_001179742.1. MetaNetX MNXR84117.
- ATP + D-Glyceraldehyde => ADP + Glyceraldehyde 3-phosphate + H+ in the cytosol. Triokinase (EC 2.7.1.28), encoded by WP_001304820.1 or DR76_RS23330. KEGG R01059; MetaNetX MNXR104940.
- D-glucose <=> D-Fructose in the cytosol. xylose isomerase (EC 5.3.1.5), encoded by (DR76_RS04775 or WP_001149592.1) or (WP_000789981.1 or DR76_RS10745). MetaNetX MNXR93649.
- ATP + Erythritol <=> ADP + D-Erythritol 4-phosphate in the cytosol. ATP:erythritol 4-phosphotransferase, encoded by WP_000136799.1 or DR76_RS02715.
- beta-D-fructofuranose 2,6-bisphosphate(4-) + H2O => D-Fructose 6-phosphate + phosphate in the cytosol. Fructose-2, 6-Bisphosphate 2-Phosphatase (EC 3.1.3.46), encoded by DR76_RS23470 or DR76_RS02620 or DR76_RS02635 or DR76_RS02630. KEGG R02731; MetaNetX MNXR99466.
- L-fucose <=> L-fuculose in the cytosol. L-fucose isomerase (EC 5.3.1.25), encoded by DR76_RS09535 or WP_000724179.1. MetaNetX MNXR2192.
- ATP + L-fuculose => ADP + L-Fuculose 1-phosphate + H+ in the cytosol. L-fuculokinase (EC 2.7.1.51), encoded by (WP_000808349.1 or DR76_RS09530) or WP_001171670.1. MetaNetX MNXR2193.
- ATP + L-fucose => ADP + L-Fucose 1-phosphate + H+ in the cytosol. Fucokinase (EC 2.7.1.52), encoded by WP_000091263.1 or DR76_RS00375. MetaNetX MNXR99595.
- ATP + D-Mannose => ADP + H+ + D-Mannose 6-phosphate in the cytosol. Hexokinase (D-Mannose:ATP) (EC 2.7.1.1, 2.7.1.7), no gene assigned. Rhea 11031; KEGG R01326; MetaNetX MNXR95795.
- D-Mannose 1-phosphate <=> D-Mannose 6-phosphate in the cytosol. Phosphomannomutase (EC 5.4.2.8), encoded by DR76_RS25150 or DR76_RS25075. Rhea 11143; KEGG R01818; MetaNetX MNXR101729.
- GDP + H+ + D-Mannose 1-phosphate => GDP-alpha-D-mannose(2-) + phosphate in the cytosol. Mannose-1-Phosphate Guanylyltransferase (GDP) (EC 2.7.7.22), encoded by (DR76_RS25080 or DR76_RS25155) or (DR76_RS25155 or DR76_RS25080). Rhea 12908; KEGG R00883; MetaNetX MNXR101376.
- GDP-alpha-D-mannose(2-) => GDP-4-dehydro-6-deoxy-alpha-D-mannose(2-) + H2O in the cytosol. GDP-D-Mannose Dehydratase (EC 4.2.1.47), encoded by WP_000048190.1 or DR76_RS25175. Rhea 23823; KEGG R00888; MetaNetX MNXR100377.
- GDP-4-dehydro-6-deoxy-alpha-D-mannose(2-) + H+ + NADPH => GDP-L-fucose(2-) + NADP+ in the cytosol. GDP-L-Fucose Synthase (EC 1.1.1.271), encoded by DR76_RS25170. Rhea 18888; KEGG R05692; MetaNetX MNXR100108.
- H2O + mannotriose (beta-1,4) <=> D-Galactose + Melibiose in the cytosol. Alpha-galactosidase (EC 3.2.1.22), encoded by DR76_RS11345. MetaNetX MNXR79744.
- H2O + D-Mannitol 1-phosphate => D-Mannitol + phosphate in the cytosol. mannitol 1 phosphatase, encoded by DR76_RS21175. MetaNetX MNXR33003.
- L-Rhamnose <=> L-Rhamnulose in the cytosol. L-rhamnose isomerase (EC 5.3.1.14), encoded by (WP_001305053.1 or DR76_RS02840) or (WP_001305053.1 or DR76_RS02840). MetaNetX MNXR4630.
- ATP + L-Rhamnulose => ADP + H+ + L-Rhamnulose 1-phosphate in the cytosol. rhamnulokinase (EC 2.7.1.5), encoded by WP_000144110.1 or DR76_RS02835. MetaNetX MNXR4631.
- H2O + NAD+ + Salicylaldehyde <=> 2 H+ + NADH + Salicylic acid, o-Hydroxybenzoic acid in the cytosol. salicylaldehyde:NAD+ oxidoreductase, encoded by WP_000799949.1 or WP_001289179.1 or DR76_RS05520.
- NADPH + L-Sorbose 1-phosphate <=> NADP+ + D-Sorbitol 6-phosphate in the cytosol. L-sorbose 1-phosphate reductase (EC 1.1.1.-), encoded by WP_000858554.1 or DR76_RS10695 or WP_000853182.1. MetaNetX MNXR59462.

Subsystem: Fructose and mannose metabolism